Biotin metabolism - Mycobacterium sp. MS1601
KEGG pathway myw00780
Organism: Mycobacterium sp. MS1601 (Prokaryotes > Bacteria > Actinomycetota > Mycobacterium)
Projected from a reference pathway through KEGG orthologs, so not all of it need apply to this organism.
Only part of this genome's gene assignments is listed here.
Class: Metabolism > Metabolism of cofactors and vitamins

[Reactions]
- 3-Ketoglutaryl-[acp] methyl ester => 3-Hydroxyglutaryl-[acp] methyl ester. 3-Ketoglutaryl-[acp] methyl ester + NADPH + H+ <=> 3-Hydroxyglutaryl-[acp] methyl ester + NADP+ (R10116, EC 1.1.1.100). Catalysed by 3-oxoacyl-[acyl-carrier protein] reductase: BVC93_02565, BVC93_08460, BVC93_08490, BVC93_09710, BVC93_13120, BVC93_21200.
- 3-Ketopimeloyl-[acp] methyl ester => 3-Hydroxypimeloyl-[acp] methyl ester. 3-Ketopimeloyl-[acp] methyl ester + NADPH + H+ <=> 3-Hydroxypimeloyl-[acp] methyl ester + NADP+ (R10120, EC 1.1.1.100). Catalysed by 3-oxoacyl-[acyl-carrier protein] reductase: BVC93_02565, BVC93_08460, BVC93_08490, BVC93_09710, BVC93_13120, BVC93_21200.
- 7,8-Diaminononanoate => Dethiobiotin. ATP + 7,8-Diaminononanoate + CO2 <=> ADP + Orthophosphate + Dethiobiotin (R03182, EC 6.3.3.3). Catalysed by dethiobiotin synthetase: BVC93_28030.
- 8-Amino-7-(carboxyamino)nonanoate => Dethiobiotin. 8-Amino-7-(carboxyamino)nonanoate + ATP <=> Dethiobiotin + ADP + Orthophosphate (R12934, EC 6.3.3.3). Catalysed by dethiobiotin synthetase: BVC93_28030.

[Modules complete in this genome]
- Biotin biosynthesis, pimeloyl-ACP/CoA => biotin (M00123)
